Biosynthesis of secondary metabolites - Candidatus Sulfidibacterium hydrothermale (part 2 of 2)
KEGG pathway shyr01110
Organism: Candidatus Sulfidibacterium hydrothermale (Prokaryotes > Bacteria > Bacteroidota > Sulfidibacterium)
Genes are placed on KEGG's reference pathway by orthology. The organism may not use every step.

[Further reactions]
* trans,trans-Farnesyl diphosphate <=> di-trans,poly-cis-Undecaprenyl diphosphate. trans,trans-Farnesyl diphosphate + 8 Isopentenyl diphosphate <=> di-trans,poly-cis-Undecaprenyl diphosphate + 8 Diphosphate (R06447, EC 2.5.1.31). Catalysed by undecaprenyl diphosphate synthase: LA303_11790.
* trans,trans-Farnesyl diphosphate <=> all-trans-Octaprenyl diphosphate. trans,trans-Farnesyl diphosphate + 5 Isopentenyl diphosphate <=> all-trans-Octaprenyl diphosphate + 5 Diphosphate (R09248, EC 2.5.1.90). Catalysed by octaprenyl-diphosphate synthase: LA303_01215.
* S-Farnesyl protein <=> Protein C-terminal S-farnesyl-L-cysteine. S-Farnesyl protein + H2O <=> Protein C-terminal S-farnesyl-L-cysteine + Peptide (R09845, EC 3.4.24.84). Catalysed by STE24 endopeptidase: LA303_02640.
* Acyl-carrier protein + Malonyl-CoA <=> Malonyl-[acyl-carrier protein]. Malonyl-CoA + Acyl-carrier protein <=> CoA + Malonyl-[acyl-carrier protein] (R01626, EC 2.3.1.39). Catalysed by [acyl-carrier-protein] S-malonyltransferase: fabD (LA303_00820).
* Acetyl-CoA <=> Malonyl-CoA. ATP + Acetyl-CoA + HCO3- <=> ADP + Orthophosphate + Malonyl-CoA (R00742, EC 6.4.1.2). Catalysed by acetyl-CoA carboxylase, biotin carboxylase subunit: accC (LA303_05465).
* Acetaldehyde <=> Acetate. Acetaldehyde + NAD+ + H2O <=> Acetate + NADH + H+ (R00710, EC 1.2.1.3). Catalysed by aldehyde dehydrogenase (NAD+): LA303_10440.
* Acetate <=> Acetyl-CoA. ATP + Acetate + CoA <=> AMP + Diphosphate + Acetyl-CoA (R00235, EC 6.2.1.1). Catalysed by acetyl-CoA synthetase: acs (LA303_00180), LA303_01960.
* Propanoyl-CoA + Acetyl-CoA <=> 2-Methylacetoacetyl-CoA. Propanoyl-CoA + Acetyl-CoA <=> CoA + 2-Methylacetoacetyl-CoA (R00927, EC 2.3.1.16). Catalysed by acetyl-CoA acyltransferase: LA303_07520.
* cis-beta-D-Glucosyl-2-hydroxycinnamate <=> cis-2-Hydroxycinnamate. cis-beta-D-Glucosyl-2-hydroxycinnamate + H2O <=> cis-2-Hydroxycinnamate + D-Glucose (R04998, EC 3.2.1.21). Catalysed by beta-glucosidase: LA303_00720, LA303_05325, LA303_07255; beta-glucosidase: LA303_08535.
* Malonyl-CoA <=> Dodecanoyl-[acyl-carrier protein]. Malonyl-CoA + Acetyl-CoA <=> Dodecanoyl-[acyl-carrier protein] (R11671). Catalysed by 3-oxoacyl-[acyl-carrier protein] reductase: fabG (LA303_02630); enoyl-[acyl-carrier protein] reductase I: LA303_03700; [acyl-carrier-protein] S-malonyltransferase: fabD.
* L-Aspartate <=> Oxaloacetate. L-Aspartate + 2-Oxoglutarate <=> Oxaloacetate + L-Glutamate (R00355, EC 2.6.1.1). Catalysed by aspartate aminotransferase: LA303_03995, LA303_08665.
* Oxaloacetate <=> Phosphoenolpyruvate. ATP + Oxaloacetate <=> ADP + Phosphoenolpyruvate + CO2 (R00341, EC 4.1.1.49). Catalysed by phosphoenolpyruvate carboxykinase (ATP): pckA (LA303_10875).
* Pyruvate <=> Phosphoenolpyruvate. ATP + Pyruvate <=> ADP + Phosphoenolpyruvate (R00200, EC 2.7.1.40). Catalysed by pyruvate kinase: pyk (LA303_02205).
* Pyruvate <=> Acetyl-CoA. Pyruvate + CoA + NAD+ <=> Acetyl-CoA + CO2 + NADH + H+ (R00209, EC 1.2.1.104). Catalysed by dihydrolipoyl dehydrogenase: lpdA.
* Pyruvate <=> Acetyl-CoA. 2 Reduced ferredoxin + Acetyl-CoA + CO2 + 2 H+ <=> 2 Oxidized ferredoxin + Pyruvate + CoA (R01196, EC 1.2.7.1, 1.2.7.11). Catalysed by 2-oxoglutarate/2-oxoacid ferredoxin oxidoreductase subunit alpha: LA303_03210, LA303_06150; 2-oxoglutarate/2-oxoacid ferredoxin oxidoreductase subunit beta: LA303_03205, LA303_06145; pyruvate-ferredoxin/flavodoxin oxidoreductase: nifJ (LA303_02700).
* L-Tyrosine <=> 3-(4-Hydroxyphenyl)pyruvate. L-Tyrosine + 2-Oxoglutarate <=> 3-(4-Hydroxyphenyl)pyruvate + L-Glutamate (R00734, EC 2.6.1.1, 2.6.1.9). Catalysed by aspartate aminotransferase: LA303_03995, LA303_08665; histidinol-phosphate aminotransferase: hisC.
* Dimethylallyl diphosphate <=> tRNA containing 6-isopentenyladenosine. Dimethylallyl diphosphate + tRNA adenine <=> Diphosphate + tRNA containing 6-isopentenyladenosine (R01122, EC 2.5.1.75). Catalysed by tRNA dimethylallyltransferase: miaA (LA303_06435), miaA (LA303_09375).
* (S)-2-Acetolactate <=> (R)-Acetoin. (S)-2-Acetolactate <=> (R)-Acetoin + CO2 (R02948, EC 4.1.1.5). Catalysed by acetolactate decarboxylase: budA (LA303_04050).
* 2-Oxoglutarate <=> Succinyl-CoA. 2 Reduced ferredoxin + Succinyl-CoA + CO2 + 2 H+ <=> 2 Oxidized ferredoxin + 2-Oxoglutarate + CoA (R01197, EC 1.2.7.11, 1.2.7.3). Catalysed by 2-oxoglutarate/2-oxoacid ferredoxin oxidoreductase subunit alpha: LA303_03210, LA303_06150; 2-oxoglutarate/2-oxoacid ferredoxin oxidoreductase subunit beta: LA303_03205, LA303_06145; 2-oxoglutarate ferredoxin oxidoreductase subunit delta: LA303_06155; 2-oxoglutarate ferredoxin oxidoreductase subunit gamma: LA303_06140.
* 2-Oxoglutarate <=> Succinyl-CoA. 2-Oxoglutarate + CoA + NAD+ <=> Succinyl-CoA + CO2 + NADH + H+ (R08549, EC 1.2.1.105). Catalysed by 2-oxoglutarate dehydrogenase E1 component: LA303_11855; dihydrolipoyl dehydrogenase: lpdA; 2-oxoglutarate dehydrogenase E2 component (dihydrolipoamide succinyltransferase): LA303_05775, odhB (LA303_11850).
* L-Glutamate <=> 2-Oxoglutarate. 2 L-Glutamate + NADP+ <=> L-Glutamine + 2-Oxoglutarate + NADPH + H+ (R00114, EC 1.4.1.13). Catalysed by glutamate synthase (NADPH) large chain: gltB (LA303_00135); glutamate synthase (NADPH) small chain: LA303_00130, LA303_01725, gltA (LA303_05515).
* N-Acetyl-L-glutamate <=> N-Acetyl-L-glutamate 5-phosphate. ATP + N-Acetyl-L-glutamate <=> ADP + N-Acetyl-L-glutamate 5-phosphate (R02649, EC 2.7.2.8). Catalysed by acetylglutamate kinase: argB (LA303_08230).
* Uroporphyrinogen I <=> Coproporphyrinogen I. Uroporphyrinogen I <=> Coproporphyrinogen I + 4 CO2 (R04972, EC 4.1.1.37). Catalysed by uroporphyrinogen decarboxylase: hemE.
* Coproporphyrinogen III <=> Coproporphyrin III. Coproporphyrinogen III + 3 Oxygen <=> Coproporphyrin III + 3 Hydrogen peroxide (R04178, EC 1.3.3.15). Catalysed by protoporphyrinogen/coproporphyrinogen III oxidase: hemG.
* 3-Phospho-D-glycerate <=> 3-Phospho-D-glyceroyl phosphate. ATP + 3-Phospho-D-glycerate <=> ADP + 3-Phospho-D-glyceroyl phosphate (R01512, EC 2.7.2.3). Catalysed by phosphoglycerate kinase: LA303_02080.
* 3-Phospho-D-glycerate <=> 3-Phosphonooxypyruvate. 3-Phospho-D-glycerate + NAD+ <=> 3-Phosphonooxypyruvate + NADH + H+ (R01513, EC 1.1.1.95). Catalysed by D-3-phosphoglycerate dehydrogenase / 2-oxoglutarate reductase: LA303_07390, LA303_10615.
* L-Serine <=> Pyruvate. L-Serine <=> Pyruvate + Ammonia (R00220, EC 4.3.1.17). Catalysed by L-serine dehydratase: LA303_10730.
* L-Serine <=> O-Phospho-L-serine. O-Phospho-L-serine + H2O <=> L-Serine + Orthophosphate (R00582, EC 3.1.3.3). Catalysed by phosphoserine phosphatase: serB (LA303_00140).
* O-Phospho-L-serine <=> 3-Phosphonooxypyruvate. O-Phospho-L-serine + 2-Oxoglutarate <=> 3-Phosphonooxypyruvate + L-Glutamate (R04173, EC 2.6.1.52). Catalysed by phosphoserine aminotransferase: serC (LA303_07385).
* L-Cystathionine <=> L-Homocysteine. L-Cystathionine + H2O <=> L-Homocysteine + Ammonia + Pyruvate (R01286, EC 4.4.1.13). Catalysed by cysteine-S-conjugate beta-lyase: LA303_05045.
* L-Homocysteine <=> L-Methionine. 5-Methyltetrahydrofolate + L-Homocysteine <=> Tetrahydrofolate + L-Methionine (R00946, EC 2.1.1.13). Catalysed by 5-methyltetrahydrofolate--homocysteine methyltransferase: metH (LA303_00525).
* 2-(2'-Methylthio)ethylmalic acid <=> 3-(2'-Methylthio)ethylmalic acid (R08620, EC 4.2.1.170). Catalysed by 3-isopropylmalate/(R)-2-methylmalate dehydratase large subunit: LA303_09100, leuC, LA303_12495.
* 2-Oxo-5-methylthiopentanoic acid <=> Homomethionine. 2-Oxo-5-methylthiopentanoic acid + L-Amino acid <=> Homomethionine + 2-Oxo acid (R08622, EC 2.6.1.-). Catalysed by branched-chain amino acid aminotransferase: LA303_09085, LA303_10935.
* 2-Phospho-D-glycerate <=> Phosphoenolpyruvate. 2-Phospho-D-glycerate <=> Phosphoenolpyruvate + H2O (R00658, EC 4.2.1.11). Catalysed by enolase 1/2/3: eno (LA303_12790).
* 2-Phospho-D-glycerate <=> 3-Phospho-D-glycerate (R01518, EC 5.4.2.11). Catalysed by 2,3-bisphosphoglycerate-dependent phosphoglycerate mutase: gpmA (LA303_05920).
* Ammonia <=> Carbamoyl phosphate. ATP + Ammonia + HCO3- <=> ADP + Carbamoyl phosphate + H2O (R00150, EC 2.7.2.2). Catalysed by carbamate kinase: arcC (LA303_04860), arcC (LA303_12690).
* Ammonia <=> L-Glutamine. L-Glutamine + H2O <=> L-Glutamate + Ammonia (R00256, EC 3.5.1.2, 6.3.5.5). Catalysed by glutaminase: LA303_03065; carbamoyl-phosphate synthase large subunit: carB; carbamoyl-phosphate synthase small subunit: carA.
* L-Proline <=> (S)-1-Pyrroline-5-carboxylate. L-Proline + NAD+ <=> (S)-1-Pyrroline-5-carboxylate + NADH + H+ (R01248, EC 1.5.1.2). Catalysed by pyrroline-5-carboxylate reductase: proC (LA303_08220).
* L-Proline <=> (S)-1-Pyrroline-5-carboxylate. L-Proline + NADP+ <=> (S)-1-Pyrroline-5-carboxylate + NADPH + H+ (R01251, EC 1.5.1.2). Catalysed by pyrroline-5-carboxylate reductase: proC.
* L-Proline <=> (S)-1-Pyrroline-5-carboxylate. L-Proline + Quinone <=> (S)-1-Pyrroline-5-carboxylate + Hydroquinone (R01253, EC 1.5.5.2). Catalysed by proline dehydrogenase: LA303_01870.
* ATP + Glycerol <=> ADP + sn-Glycerol 3-phosphate (R00847, EC 2.7.1.30). Catalysed by glycerol kinase: glpK (LA303_03075).
* ADP <=> ATP. ATP + H2O <=> ADP + Orthophosphate (R00086, EC 3.6.1.15). Catalysed by nucleoside-triphosphatase: LA303_08340.
* Links D-Glyceraldehyde and D-Glycerate. D-Glyceraldehyde + NAD+ + H2O <=> D-Glycerate + NADH + H+ (R01752, EC 1.2.1.3). Catalysed by aldehyde dehydrogenase (NAD+): LA303_10440.
* CDP-diacylglycerol <=> Phosphatidylserine. CDP-diacylglycerol + L-Serine <=> CMP + Phosphatidylserine (R01800, EC 2.7.8.8). Catalysed by CDP-diacylglycerol---serine O-phosphatidyltransferase: LA303_01940.
* Phosphatidylserine <=> Phosphatidylethanolamine. Phosphatidylserine <=> Phosphatidylethanolamine + CO2 (R02055, EC 4.1.1.65). Catalysed by phosphatidylserine decarboxylase: LA303_01560, LA303_05660.
* Phosphatidate <=> CDP-diacylglycerol. CTP + Phosphatidate <=> Diphosphate + CDP-diacylglycerol (R01799, EC 2.7.7.41). Catalysed by phosphatidate cytidylyltransferase: LA303_05665.
* 1,2-Diacyl-sn-glycerol <=> Phosphatidate. ATP + 1,2-Diacyl-sn-glycerol <=> ADP + Phosphatidate (R02240, EC 2.7.1.107). Catalysed by diacylglycerol kinase (ATP): LA303_04235.
* ADP <=> ATP. ATP + NDP <=> ADP + Nucleoside triphosphate (R00331, EC 2.7.4.6). Catalysed by nucleoside-diphosphate kinase: LA303_08415.
* L-Ornithine <=> L-Glutamate 5-semialdehyde. L-Ornithine + 2-Oxoglutarate <=> L-Glutamate 5-semialdehyde + L-Glutamate (R00667, EC 2.6.1.13). Catalysed by ornithine--oxo-acid transaminase: rocD (LA303_08405).
* N-Acetyl-L-glutamate 5-semialdehyde <=> N-Acetyl-L-glutamate 5-phosphate. N-Acetyl-L-glutamate 5-semialdehyde + Orthophosphate + NADP+ <=> N-Acetyl-L-glutamate 5-phosphate + NADPH + H+ (R03443, EC 1.2.1.38). Catalysed by N-acetyl-gamma-glutamyl-phosphate reductase: argC (LA303_08215).
* sn-Glycerol 3-phosphate <=> Glycerone phosphate. sn-Glycerol 3-phosphate + NAD+ <=> Glycerone phosphate + NADH + H+ (R00842, EC 1.1.1.94). Catalysed by glycerol-3-phosphate dehydrogenase (NAD(P)+): LA303_09600.
* sn-Glycerol 3-phosphate <=> Glycerone phosphate. sn-Glycerol 3-phosphate + NADP+ <=> Glycerone phosphate + NADPH + H+ (R00844, EC 1.1.1.94). Catalysed by glycerol-3-phosphate dehydrogenase (NAD(P)+): LA303_09600.
* sn-Glycerol 3-phosphate <=> Glycerone phosphate. sn-Glycerol 3-phosphate + FAD <=> Glycerone phosphate + FADH2 (R00848, EC 1.1.5.3). Catalysed by glycerol-3-phosphate dehydrogenase: LA303_03080.
* D-Ribulose 5-phosphate <=> D-Xylulose 5-phosphate (R01529, EC 5.1.3.1). Catalysed by ribulose-phosphate 3-epimerase: rpe (LA303_04215).
* 2-Polyprenyl-6-methoxy-1,4-benzoquinone <=> 2-Polyprenyl-3-methyl-6-methoxy-1,4-benzoquinone. 2-Polyprenyl-6-methoxy-1,4-benzoquinone + S-Adenosyl-L-methionine <=> 2-Polyprenyl-3-methyl-6-methoxy-1,4-benzoquinone + S-Adenosyl-L-homocysteine (R08774). Catalysed by demethylmenaquinone methyltransferase / 2-methoxy-6-polyprenyl-1,4-benzoquinol methylase: ubiE.
* D-Fructose 6-phosphate <=> D-Fructose 1,6-bisphosphate. ATP + D-Fructose 6-phosphate <=> ADP + D-Fructose 1,6-bisphosphate (R00756, EC 2.7.1.11). Catalysed by ATP-dependent phosphofructokinase / diphosphate-dependent phosphofructokinase: LA303_02740, LA303_05285, LA303_13285.
* D-Fructose 1,6-bisphosphate <=> Glycerone phosphate + D-Glyceraldehyde 3-phosphate (R01068, EC 4.1.2.13). Catalysed by fructose-bisphosphate aldolase, class II: fbaA (LA303_12155).
* D-Glyceraldehyde 3-phosphate <=> Glycerone phosphate (R01015, EC 5.3.1.1). Catalysed by triosephosphate isomerase (TIM): tpiA (LA303_05815).
* D-Glyceraldehyde 3-phosphate <=> 3-Phospho-D-glyceroyl phosphate. D-Glyceraldehyde 3-phosphate + Orthophosphate + NAD+ <=> 3-Phospho-D-glyceroyl phosphate + NADH + H+ (R01061, EC 1.2.1.12). Catalysed by glyceraldehyde 3-phosphate dehydrogenase (phosphorylating): LA303_04735, gap (LA303_05870), gap (LA303_07500).
* D-Glyceraldehyde 3-phosphate + D-Fructose 6-phosphate <=> D-Erythrose 4-phosphate + D-Xylulose 5-phosphate. D-Fructose 6-phosphate + D-Glyceraldehyde 3-phosphate <=> D-Erythrose 4-phosphate + D-Xylulose 5-phosphate (R01067, EC 2.2.1.1). Catalysed by transketolase: tkt (LA303_04220), LA303_06625, LA303_06630.
* D-Glyceraldehyde 3-phosphate + Sedoheptulose 7-phosphate <=> D-Xylulose 5-phosphate + D-Ribose 5-phosphate. Sedoheptulose 7-phosphate + D-Glyceraldehyde 3-phosphate <=> D-Ribose 5-phosphate + D-Xylulose 5-phosphate (R01641, EC 2.2.1.1). Catalysed by transketolase: tkt, LA303_06625, LA303_06630.
* D-Ribose 5-phosphate <=> 5-Phospho-alpha-D-ribose 1-diphosphate. ATP + D-Ribose 5-phosphate <=> AMP + 5-Phospho-alpha-D-ribose 1-diphosphate (R01049, EC 2.7.6.1). Catalysed by ribose-phosphate pyrophosphokinase: LA303_13335.
* D-Ribose 5-phosphate <=> D-Ribulose 5-phosphate (R01056, EC 5.3.1.6). Catalysed by ribose 5-phosphate isomerase B: rpiB (LA303_00900).
* D-Glyceraldehyde 3-phosphate + Sedoheptulose 7-phosphate <=> D-Erythrose 4-phosphate + D-Fructose 6-phosphate. Sedoheptulose 7-phosphate + D-Glyceraldehyde 3-phosphate <=> D-Erythrose 4-phosphate + D-Fructose 6-phosphate (R08575, EC 2.2.1.2). Catalysed by transaldolase: tal (LA303_02060), LA303_03505.
* D-Fructose 6-phosphate <=> D-Fructose 1,6-bisphosphate. D-Fructose 1,6-bisphosphate + H2O <=> D-Fructose 6-phosphate + Orthophosphate (R00762, EC 3.1.3.11). Catalysed by fructose-1,6-bisphosphatase III: LA303_05275.
* D-Fructose 6-phosphate <=> D-Fructose 1,6-bisphosphate. Diphosphate + D-Fructose 6-phosphate <=> Orthophosphate + D-Fructose 1,6-bisphosphate (R00764, EC 2.7.1.90). Catalysed by ATP-dependent phosphofructokinase / diphosphate-dependent phosphofructokinase: LA303_02740, LA303_05285, LA303_13285.
* 2-Oxoadipate <=> Glutaryl-CoA. 2-Oxoadipate + CoA + NAD+ <=> Glutaryl-CoA + CO2 + NADH + H+ (R01933, EC 1.2.1.-). Catalysed by dihydrolipoyl dehydrogenase: lpdA; 2-oxoglutarate dehydrogenase E2 component (dihydrolipoamide succinyltransferase): LA303_05775, odhB.
* Glutaryl-CoA <=> Crotonoyl-CoA. Glutaryl-CoA + Electron-transferring flavoprotein <=> Crotonoyl-CoA + Reduced electron-transferring flavoprotein + CO2 (R02488, EC 1.3.8.6). Catalysed by glutaryl-CoA dehydrogenase: LA303_00555.
* Indole <=> L-Tryptophan. L-Serine + Indole <=> L-Tryptophan + H2O (R00674, EC 4.2.1.20). Catalysed by tryptophan synthase alpha chain: trpA; tryptophan synthase beta chain: trpB.
* L-Arginine <=> L-Citrulline. L-Arginine + H2O <=> L-Citrulline + Ammonia (R00552, EC 3.5.3.6). Catalysed by arginine deiminase: LA303_04025.
* L-Arginine <=> Agmatine. L-Arginine <=> Agmatine + CO2 (R00566, EC 4.1.1.19). Catalysed by arginine decarboxylase: LA303_12100.
* N1-(3-Aminopropyl)agmatine <=> Spermidine. N1-(3-Aminopropyl)agmatine + H2O <=> Spermidine + Urea (R10347, EC 3.5.3.24). Catalysed by N1-aminopropylagmatine ureohydrolase: speB (LA303_12095).
* Propanoyl-CoA <=> (S)-Methylmalonyl-CoA. ATP + Propanoyl-CoA + HCO3- <=> ADP + Orthophosphate + (S)-Methylmalonyl-CoA (R01859, EC 6.4.1.3). Catalysed by propionyl-CoA carboxylase beta subunit: LA303_05475.
* Prephenate <=> 3-(4-Hydroxyphenyl)pyruvate. Prephenate + NAD+ <=> 3-(4-Hydroxyphenyl)pyruvate + CO2 + NADH + H+ (R01728, EC 1.3.1.12). Catalysed by prephenate dehydrogenase: LA303_01980.
* Isocitrate <=> Oxalosuccinate. Isocitrate + NADP+ <=> Oxalosuccinate + NADPH + H+ (R01899, EC 1.1.1.42). Catalysed by isocitrate dehydrogenase: LA303_03470.
* Oxalosuccinate <=> 2-Oxoglutarate. Oxalosuccinate <=> 2-Oxoglutarate + CO2 (R00268, EC 1.1.1.42). Catalysed by isocitrate dehydrogenase: LA303_03470.
* (S)-Malate <=> Fumarate. (S)-Malate <=> Fumarate + H2O (R01082, EC 4.2.1.2). Catalysed by fumarate hydratase, class II: fumC (LA303_05405).
* D-Glucose 1-phosphate <=> alpha-D-Glucose 6-phosphate (R00959, EC 5.4.2.2). Catalysed by phosphoglucomutase: LA303_06800.
* alpha-D-Glucose 6-phosphate <=> beta-D-Glucose 6-phosphate (R02739, EC 5.3.1.9). Catalysed by glucose-6-phosphate isomerase: LA303_12900.
* D-Glucono-1,5-lactone 6-phosphate <=> 6-Phospho-D-gluconate. D-Glucono-1,5-lactone 6-phosphate + H2O <=> 6-Phospho-D-gluconate (R02035, EC 3.1.1.31). Catalysed by 6-phosphogluconolactonase: LA303_03670.
* alpha-D-Glucose 6-phosphate <=> beta-D-Fructose 6-phosphate (R02740, EC 5.3.1.9). Catalysed by glucose-6-phosphate isomerase: LA303_12900.
* alpha-D-Glucose 6-phosphate <=> D-Fructose 6-phosphate (R13199, EC 5.3.1.9). Catalysed by glucose-6-phosphate isomerase: LA303_12900.
* D-Glucose 1-phosphate <=> D-Glucose 6-phosphate (R08639, EC 5.4.2.2). Catalysed by phosphoglucomutase: LA303_06800.
* D-Glucose 6-phosphate <=> D-Glucose. ATP + D-Glucose <=> ADP + D-Glucose 6-phosphate (R00299, EC 2.7.1.2). Catalysed by glucokinase: LA303_00690, LA303_00695, LA303_02735, LA303_10410.
* D-Glucose 6-phosphate <=> D-Fructose 6-phosphate (R00771, EC 5.3.1.9). Catalysed by glucose-6-phosphate isomerase: LA303_12900.
* D-Glucose 6-phosphate <=> 1D-myo-Inositol 3-phosphate (R07324, EC 5.5.1.4). Catalysed by myo-inositol-1-phosphate synthase: LA303_05560.
* 1D-myo-Inositol 3-phosphate <=> myo-Inositol. 1D-myo-Inositol 3-phosphate + H2O <=> myo-Inositol + Orthophosphate (R01187, EC 3.1.3.25). Catalysed by myo-inositol-1(or 4)-monophosphatase: LA303_07665.
* Starch <=> D-Glucose 1-phosphate. Starch + Orthophosphate <=> Amylose + D-Glucose 1-phosphate (R02111, EC 2.4.1.1). Catalysed by glycogen phosphorylase/synthase: glgP (LA303_01420).
* Starch <=> Maltose + Dextrin. Starch <=> Dextrin + Maltose (R02112, EC 3.2.1.1). Catalysed by maltose alpha-D-glucosyltransferase / alpha-amylase: LA303_03755; alpha-amylase: LA303_01415.
* Maltodextrin <=> Maltose. Maltodextrin + H2O <=> Maltose (R11262, EC 3.2.1.1). Catalysed by maltose alpha-D-glucosyltransferase / alpha-amylase: LA303_03755; alpha-amylase: LA303_01415.
* L-Homoserine <=> O-Succinyl-L-homoserine. Succinyl-CoA + L-Homoserine <=> CoA + O-Succinyl-L-homoserine (R01777, EC 2.3.1.46). Catalysed by homoserine O-acetyltransferase/O-succinyltransferase: metX (LA303_10275).
* Succinate <=> Succinyl-CoA. ATP + Succinate + CoA <=> ADP + Orthophosphate + Succinyl-CoA (R00405, EC 6.2.1.5). Catalysed by succinyl-CoA synthetase alpha subunit: sucD (LA303_08820); succinyl-CoA synthetase beta subunit: sucC (LA303_09450).
* Succinate <=> Fumarate. Quinone + Succinate <=> Hydroquinone + Fumarate (R02164, EC 1.3.5.1). Catalysed by succinate dehydrogenase flavoprotein subunit: LA303_04885; succinate dehydrogenase iron-sulfur subunit: LA303_04890; succinate dehydrogenase cytochrome b subunit: LA303_04880.
* L-Threonine <=> Glycine. L-Threonine <=> Glycine + Acetaldehyde (R00751, EC 4.1.2.48). Catalysed by threonine aldolase: LA303_13255.
* Penicillin <=> 6-Aminopenicillanate. Penicillin + H2O <=> Carboxylate + 6-Aminopenicillanate (R02170, EC 3.5.1.11). Catalysed by penicillin G amidase: LA303_02470.
* Fe-coproporphyrin III <=> Coproporphyrin III. Fe-coproporphyrin III + 2 H+ <=> Coproporphyrin III + Fe2+ (R11329, EC 4.99.1.9). Catalysed by protoporphyrin/coproporphyrin ferrochelatase: hemH.
* Aminofructose 6-phosphate <=> Iminoerythrose 4-phosphate. Aminofructose 6-phosphate + D-Ribose 5-phosphate <=> Iminoerythrose 4-phosphate + Sedoheptulose 7-phosphate (R06590, EC 2.2.1.1). Catalysed by transketolase: tkt, LA303_06625, LA303_06630.
* AMP <=> ADP. ATP + AMP <=> 2 ADP (R00127, EC 2.7.4.3). Catalysed by adenylate kinase: LA303_05010.
* IMP <=> 1-(5'-Phosphoribosyl)-5-formamido-4-imidazolecarboxamide. IMP + H2O <=> 1-(5'-Phosphoribosyl)-5-formamido-4-imidazolecarboxamide (R01127, EC 3.5.4.10). Catalysed by phosphoribosylaminoimidazolecarboxamide formyltransferase / IMP cyclohydrolase: purH (LA303_12825).
* IMP <=> Xanthosine 5'-phosphate. IMP + NAD+ + H2O <=> Xanthosine 5'-phosphate + NADH + H+ (R01130, EC 1.1.1.205). Catalysed by IMP dehydrogenase: guaB (LA303_04345).
* Xanthosine 5'-phosphate <=> Xanthine. Xanthosine 5'-phosphate + Diphosphate <=> Xanthine + 5-Phospho-alpha-D-ribose 1-diphosphate (R02142, EC 2.4.2.8). Catalysed by hypoxanthine phosphoribosyltransferase: hpt (LA303_05000).
* Xanthosine 5'-phosphate <=> Xanthosine. Xanthosine 5'-phosphate + H2O <=> Xanthosine + Orthophosphate (R02719, EC 3.1.3.5). Catalysed by 5'/3'-nucleotidase: surE (LA303_08635).
* Xanthosine <=> Xanthine. Xanthosine + Orthophosphate <=> Xanthine + alpha-D-Ribose 1-phosphate (R02297, EC 2.4.2.1). Catalysed by purine-nucleoside phosphorylase: LA303_08360, LA303_10030; purine/pyrimidine-nucleoside phosphorylase: LA303_10910.
* L-Asparagine <=> L-Aspartate. L-Asparagine + H2O <=> L-Aspartate + Ammonia (R00485, EC 3.5.1.1). Catalysed by L-asparaginase: LA303_13110.
* Sulfate <=> Adenylyl sulfate. ATP + Sulfate <=> Diphosphate + Adenylyl sulfate (R00529, EC 2.7.7.4). Catalysed by bifunctional enzyme CysN/CysC: cysN (LA303_00230), cysN (LA303_00440); sulfate adenylyltransferase subunit 2: cysD (LA303_00445), cysD (LA303_01050).
* L-Asparagine <=> L-Aspartate. ATP + L-Aspartate + L-Glutamine + H2O <=> AMP + Diphosphate + L-Asparagine + L-Glutamate (R00578, EC 6.3.5.4). Catalysed by asparagine synthase (glutamine-hydrolysing): asnB (LA303_01275), asnB (LA303_09570).
* N-Acetylornithine <=> L-Ornithine. N-Acetylornithine + H2O <=> Acetate + L-Ornithine (R00669, EC 3.5.1.16). Catalysed by acetylornithine deacetylase: LA303_08235.
* Ethanol <=> Acetaldehyde. Ethanol + NAD+ <=> Acetaldehyde + NADH + H+ (R00754, EC 1.1.1.1). Catalysed by alcohol dehydrogenase: LA303_08710.
* 5-Phosphoribosylamine <=> 5-Phospho-alpha-D-ribose 1-diphosphate. 5-Phosphoribosylamine + Diphosphate + L-Glutamate <=> L-Glutamine + 5-Phospho-alpha-D-ribose 1-diphosphate + H2O (R01072, EC 2.4.2.14). Catalysed by amidophosphoribosyltransferase: LA303_01825.
* L-Leucine <=> 4-Methyl-2-oxopentanoate. L-Leucine + 2-Oxoglutarate <=> 4-Methyl-2-oxopentanoate + L-Glutamate (R01090, EC 2.6.1.42). Catalysed by branched-chain amino acid aminotransferase: LA303_09085, LA303_10935.
* Butanoyl-CoA <=> Crotonoyl-CoA. Butanoyl-CoA + FAD <=> FADH2 + Crotonoyl-CoA (R01175, EC 1.3.8.7). Catalysed by acyl-CoA dehydrogenase: LA303_08265, LA303_12410.
* alpha-D-Glucose <=> beta-D-Glucose (R01602, EC 5.1.3.3). Catalysed by aldose 1-epimerase: LA303_01290.
* beta-D-Glucose <=> beta-D-Glucose 6-phosphate. ATP + beta-D-Glucose <=> ADP + beta-D-Glucose 6-phosphate (R01600, EC 2.7.1.2). Catalysed by glucokinase: LA303_00690, LA303_00695, LA303_02735, LA303_10410.
* Apo-[acyl-carrier protein] <=> Acyl-carrier protein. CoA + Apo-[acyl-carrier protein] <=> Adenosine 3',5'-bisphosphate + Acyl-carrier protein (R01625, EC 2.7.8.7). Catalysed by holo-[acyl-carrier protein] synthase: LA303_13085.
* alpha-D-Glucose <=> alpha-D-Glucose 6-phosphate. ATP + alpha-D-Glucose <=> ADP + alpha-D-Glucose 6-phosphate (R01786, EC 2.7.1.2). Catalysed by glucokinase: LA303_00690, LA303_00695, LA303_02735, LA303_10410.
* N-Acetylornithine <=> N-Acetyl-L-glutamate 5-semialdehyde. N-Acetylornithine + 2-Oxoglutarate <=> N-Acetyl-L-glutamate 5-semialdehyde + L-Glutamate (R02283, EC 2.6.1.11). Catalysed by acetylornithine/N-succinyldiaminopimelate aminotransferase: LA303_08225.
* Prunasin <=> Mandelonitrile. Prunasin + H2O <=> Mandelonitrile + D-Glucose (R02558, EC 3.2.1.21). Catalysed by beta-glucosidase: LA303_00720, LA303_05325, LA303_07255; beta-glucosidase: LA303_08535.
* Prunasin <=> Amygdalin. Prunasin + D-Glucose <=> Amygdalin + H2O (R02985, EC 3.2.1.21). Catalysed by beta-glucosidase: LA303_00720, LA303_05325, LA303_07255; beta-glucosidase: LA303_08535.
* (S)-3-Hydroxybutanoyl-CoA <=> Crotonoyl-CoA. (S)-3-Hydroxybutanoyl-CoA <=> Crotonoyl-CoA + H2O (R03026, EC 4.2.1.150). Catalysed by short-chain-enoyl-CoA hydratase: LA303_03010.
* (S)-2-Methylbutanoyl-CoA <=> 2-Methylbut-2-enoyl-CoA. (S)-2-Methylbutanoyl-CoA + Acceptor <=> 2-Methylbut-2-enoyl-CoA + Reduced acceptor (R03172, EC 1.3.8.7). Catalysed by acyl-CoA dehydrogenase: LA303_08265, LA303_12410.
* 5-Phosphoribosylamine <=> 5'-Phosphoribosylglycinamide. ATP + 5-Phosphoribosylamine + Glycine <=> ADP + Orthophosphate + 5'-Phosphoribosylglycinamide (R04144, EC 6.3.4.13). Catalysed by phosphoribosylamine---glycine ligase: purD (LA303_09175).
* 5'-Phosphoribosylglycinamide <=> 5'-Phosphoribosyl-N-formylglycinamide. 10-Formyltetrahydrofolate + 5'-Phosphoribosylglycinamide <=> Tetrahydrofolate + 5'-Phosphoribosyl-N-formylglycinamide (R04325, EC 2.1.2.2). Catalysed by phosphoribosylglycinamide formyltransferase 1: purN (LA303_13225).
* 5'-Phosphoribosyl-N-formylglycinamide <=> 2-(Formamido)-N1-(5'-phosphoribosyl)acetamidine. ATP + 5'-Phosphoribosyl-N-formylglycinamide + L-Glutamine + H2O <=> ADP + Orthophosphate + 2-(Formamido)-N1-(5'-phosphoribosyl)acetamidine + L-Glutamate (R04463, EC 6.3.5.3). Catalysed by phosphoribosylformylglycinamidine synthase: purL (LA303_12220).
* 2-(Formamido)-N1-(5'-phosphoribosyl)acetamidine <=> Aminoimidazole ribotide. ATP + 2-(Formamido)-N1-(5'-phosphoribosyl)acetamidine <=> ADP + Orthophosphate + Aminoimidazole ribotide (R04208, EC 6.3.3.1). Catalysed by phosphoribosylformylglycinamidine cyclo-ligase: LA303_04145.
* 5-Carboxyamino-1-(5-phospho-D-ribosyl)imidazole <=> 1-(5-Phospho-D-ribosyl)-5-amino-4-imidazolecarboxylate (R07405, EC 5.4.99.18). Catalysed by 5-(carboxyamino)imidazole ribonucleotide mutase: purE (LA303_04995).
* 1-(5-Phospho-D-ribosyl)-5-amino-4-imidazolecarboxylate <=> 1-(5'-Phosphoribosyl)-5-amino-4-(N-succinocarboxamide)-imidazole. ATP + 1-(5-Phospho-D-ribosyl)-5-amino-4-imidazolecarboxylate + L-Aspartate <=> ADP + Orthophosphate + 1-(5'-Phosphoribosyl)-5-amino-4-(N-succinocarboxamide)-imidazole (R04591, EC 6.3.2.6). Catalysed by phosphoribosylaminoimidazole-succinocarboxamide synthase: LA303_00985.
* 1-(5'-Phosphoribosyl)-5-amino-4-(N-succinocarboxamide)-imidazole <=> 1-(5'-Phosphoribosyl)-5-amino-4-imidazolecarboxamide. 1-(5'-Phosphoribosyl)-5-amino-4-(N-succinocarboxamide)-imidazole <=> Fumarate + 1-(5'-Phosphoribosyl)-5-amino-4-imidazolecarboxamide (R04559, EC 4.3.2.2). Catalysed by adenylosuccinate lyase: purB (LA303_11870).
* 1-(5'-Phosphoribosyl)-5-amino-4-imidazolecarboxamide <=> 1-(5'-Phosphoribosyl)-5-formamido-4-imidazolecarboxamide. 10-Formyltetrahydrofolate + 1-(5'-Phosphoribosyl)-5-amino-4-imidazolecarboxamide <=> Tetrahydrofolate + 1-(5'-Phosphoribosyl)-5-formamido-4-imidazolecarboxamide (R04560, EC 2.1.2.3). Catalysed by phosphoribosylaminoimidazolecarboxamide formyltransferase / IMP cyclohydrolase: purH.
* 2-Octaprenyl-6-methoxy-1,4-benzoquinone <=> 2-Octaprenyl-3-methyl-6-methoxy-1,4-benzoquinone. 2-Octaprenyl-6-methoxy-1,4-benzoquinone + S-Adenosyl-L-methionine <=> 2-Octaprenyl-3-methyl-6-methoxy-1,4-benzoquinone + S-Adenosyl-L-homocysteine (R04990). Catalysed by demethylmenaquinone methyltransferase / 2-methoxy-6-polyprenyl-1,4-benzoquinol methylase: ubiE.
* UDP-glucose <=> Amylose. UDP-glucose + Amylose <=> UDP + Amylose (R00292, EC 2.4.1.11). Catalysed by glycogen phosphorylase/synthase: glgP.
* D-Fructose <=> D-Fructose 6-phosphate. ATP + D-Fructose <=> ADP + D-Fructose 6-phosphate (R00760, EC 2.7.1.4). Catalysed by fructokinase: LA303_03660.
* Enzyme N6-(dihydrolipoyl)lysine + NAD+ <=> Enzyme N6-(lipoyl)lysine + NADH + H+ (R07618, EC 1.8.1.4). Catalysed by dihydrolipoyl dehydrogenase: lpdA.

[Other genes on the map]
* LA303_05865: hypothetical protein [K01006; EC 2.7.9.1]
* ppdK (LA303_09240): pyruvate, phosphate dikinase [K01006; EC 2.7.9.1]

[Modules complete in this genome]
* Lysine biosynthesis, DAP aminotransferase pathway, aspartate => lysine (M00527)
* Valine/isoleucine biosynthesis, pyruvate => valine / 2-oxobutanoate => isoleucine (M00019)
* Tryptophan biosynthesis, chorismate => tryptophan (M00023)
* C10-C20 isoprenoid biosynthesis, bacteria (M00364)
* Histidine biosynthesis, PRPP => histidine (M00026)
* Threonine biosynthesis, aspartate => homoserine => threonine (M00018)
* Heme biosynthesis, plants and bacteria, glutamate => heme (M00121)
* Leucine biosynthesis, 2-oxoisovalerate => 2-oxoisocaproate (M00432)
* dTDP-L-Rha biosynthesis, Glc-1P => dTDP-L-Rha (M00793)

[Related pathways]
* Glycolysis / Gluconeogenesis; Citrate cycle (TCA cycle); Pentose phosphate pathway; Ascorbate and aldarate metabolism; Mycolic acid biosynthesis; Ubiquinone and other terpenoid-quinone biosynthesis; Arginine biosynthesis; Purine metabolism; Alanine, aspartate and glutamate metabolism; Glycine, serine and threonine metabolism; Monobactam biosynthesis; Cysteine and methionine metabolism; Valine, leucine and isoleucine degradation; Valine, leucine and isoleucine biosynthesis; Lysine biosynthesis; Histidine metabolism; Tryptophan metabolism; Phenylalanine, tyrosine and tryptophan biosynthesis; Novobiocin biosynthesis; Cyanoamino acid metabolism; Starch and sucrose metabolism; Streptomycin biosynthesis; Polyketide sugar unit biosynthesis; Acarbose and validamycin biosynthesis; Glycerophospholipid metabolism; alpha-Linolenic acid metabolism; Glyoxylate and dicarboxylate metabolism; Butanoate metabolism; Riboflavin metabolism; Pantothenate and CoA biosynthesis; Porphyrin metabolism; Terpenoid backbone biosynthesis; Biosynthesis of various plant secondary metabolites
